1965630.0 (lanl/friendlyNets): D-Glutamine and D-glutamate metabolism
Organism: Collinsella sp. An307
3 reactions and 3 genes.
The model file names no subsystems; reactions are grouped by the subsystem or pathway that their identifiers have in BiGG, VMH, KEGG or MetaCyc, so a group may be only a fragment of its pathway.

1. UDP-N-acetylmuramate:L-alanine ligase (ADP-forming), EC 6.3.2.8
   UDP-MurNAc + ATP + L-Alanine => UDP-N-acetylmuramoyl-L-alanine + ADP + Phosphate + H+  (cytosol)
   Genes: WP_087429970.1

2. UDP-N-acetylmuramoyl-L-alanine:D-glutamate ligase(ADP-forming), EC 6.3.2.9
   D-Glutamate + ATP + UDP-N-acetylmuramoyl-L-alanine => ADP + Phosphate + H+ + UDP-N-acetylmuramoyl-L-alanyl-D-glutamate  (cytosol)
   Genes: WP_087429967.1

3. glutamate racemase, EC 5.1.1.3
   L-Glutamate <=> D-Glutamate  (cytosol)
   Genes: WP_239286666.1